Metabolic pathways - Chlamydia trachomatis A2497 (part 2 of 3)
KEGG pathway cra01100
Organism: Chlamydia trachomatis A2497 (Prokaryotes > Bacteria > Chlamydiota > Chlamydia)
Genes are placed on KEGG's reference pathway by orthology. The organism may not use every step.

Reductive pentose phosphate cycle (Calvin cycle) (module M00165, partly present):
Step 6: D-Fructose 1,6-bisphosphate <=> D-Fructose 6-phosphate. Reaction R00762. No gene is listed for this step.
Step 7: D-Fructose 6-phosphate + D-Glyceraldehyde 3-phosphate <=> D-Erythrose 4-phosphate + D-Xylulose 5-phosphate. Reaction R01067 (CTO_0819), as in step 8 of module M00004.
Step 8: D-Erythrose 4-phosphate + Glycerone phosphate <=> Sedoheptulose 1,7-bisphosphate. Sedoheptulose 1,7-bisphosphate <=> Glycerone phosphate + D-Erythrose 4-phosphate (R01829, EC 4.1.2.13). Catalysed by fructose-bisphosphate aldolase, class I: CTO_0235.
Step 9: From the product of step 7: D-Erythrose 4-phosphate + D-Fructose 6-phosphate <=> Sedoheptulose 7-phosphate + D-Glyceraldehyde 3-phosphate. Reaction R08575 (CTO_0335), as in step 7 of module M00004.
Step 10: From the product of step 8: Sedoheptulose 1,7-bisphosphate <=> Sedoheptulose 7-phosphate. Reaction R01845. No gene is listed for this step.
Step 11: Sedoheptulose 7-phosphate + D-Glyceraldehyde 3-phosphate <=> D-Ribose 5-phosphate + D-Xylulose 5-phosphate. Reaction R01641 (CTO_0819), as in step 6 of module M00004.
Step 12: D-Ribose 5-phosphate <=> D-Ribulose 5-phosphate. Reaction R01056 (CTO_0233), as in step 5 of module M00004.
Step 13: From the product of step 11: D-Xylulose 5-phosphate <=> D-Ribulose 5-phosphate. Reaction R01529 (CTO_0128), as in step 4 of module M00004.
Step 14: D-Ribulose 5-phosphate <=> D-Ribulose 1,5-bisphosphate. Reaction R01523. No gene is listed for this step.

Riboflavin biosynthesis, plants and bacteria, GTP => riboflavin/FMN/FAD (module M00125, partly present):
Step 1: GTP <=> 2,5-Diamino-6-(5-phospho-D-ribosylamino)pyrimidin-4(3H)-one. Reaction R00425 (CTO_0793), as in step 1 of module M00840.
Step 2: 2,5-Diamino-6-(5-phospho-D-ribosylamino)pyrimidin-4(3H)-one <=> 5-Amino-6-(5'-phosphoribosylamino)uracil. 2,5-Diamino-6-(5-phospho-D-ribosylamino)pyrimidin-4(3H)-one + H2O <=> 5-Amino-6-(5'-phosphoribosylamino)uracil + Ammonia (R03459, EC 3.5.4.26). Catalysed by diaminohydroxyphosphoribosylaminopyrimidine deaminase / 5-amino-6-(5-phosphoribosylamino)uracil reductase: CTO_0792.
Step 3: 5-Amino-6-(5'-phosphoribosylamino)uracil <=> 5-Amino-6-(5'-phospho-D-ribitylamino)uracil. 5-Amino-6-(5'-phospho-D-ribitylamino)uracil + NADP+ <=> 5-Amino-6-(5'-phosphoribosylamino)uracil + NADPH + H+ (R03458, EC 1.1.1.193). Catalysed by diaminohydroxyphosphoribosylaminopyrimidine deaminase / 5-amino-6-(5-phosphoribosylamino)uracil reductase: CTO_0792.
Step 4: 5-Amino-6-(5'-phospho-D-ribitylamino)uracil <=> 5-Amino-6-(1-D-ribitylamino)uracil. Reaction R07280. No gene is listed for this step.
Step 5: New starting compound: D-Ribulose 5-phosphate <=> L-3,4-Dihydroxybutan-2-one 4-phosphate. D-Ribulose 5-phosphate <=> L-3,4-Dihydroxybutan-2-one 4-phosphate + Formate (R07281, EC 4.1.99.12). Catalysed by 3,4-dihydroxy 2-butanone 4-phosphate synthase / GTP cyclohydrolase II: CTO_0793.
Step 6: 5-Amino-6-(1-D-ribitylamino)uracil + L-3,4-Dihydroxybutan-2-one 4-phosphate <=> 6,7-Dimethyl-8-(D-ribityl)lumazine. 5-Amino-6-(1-D-ribitylamino)uracil + L-3,4-Dihydroxybutan-2-one 4-phosphate <=> 6,7-Dimethyl-8-(D-ribityl)lumazine + 2 H2O + Orthophosphate (R04457, EC 2.5.1.78). Catalysed by 6,7-dimethyl-8-ribityllumazine synthase: CTO_0794.
Step 7: 6,7-Dimethyl-8-(D-ribityl)lumazine <=> Riboflavin. 2 6,7-Dimethyl-8-(D-ribityl)lumazine <=> Riboflavin + 5-Amino-6-(1-D-ribitylamino)uracil (R00066, EC 2.5.1.9). Catalysed by riboflavin synthase: CTO_0440.
Step 8: Riboflavin <=> FMN. ATP + Riboflavin <=> ADP + FMN (R00549, EC 2.7.1.26). Catalysed by riboflavin kinase / FMN adenylyltransferase: CTO_0098.
Step 9: FMN <=> FAD. ATP + FMN <=> Diphosphate + FAD (R00161, EC 2.7.7.2). Catalysed by riboflavin kinase / FMN adenylyltransferase: CTO_0098.

KDO2-lipid A biosynthesis, Raetz pathway, LpxL-LpxM type (module M00060, partly present):
Step 1: UDP-N-acetyl-alpha-D-glucosamine <=> UDP-3-O-(3-hydroxytetradecanoyl)-N-acetylglucosamine. (3R)-3-Hydroxytetradecanoyl-[acyl-carrier protein] + UDP-N-acetyl-alpha-D-glucosamine <=> Acyl-carrier protein + UDP-3-O-(3-hydroxytetradecanoyl)-N-acetylglucosamine (R04567, EC 2.3.1.129). Catalysed by UDP-N-acetylglucosamine acyltransferase: CTO_0580.
Step 2: UDP-3-O-(3-hydroxytetradecanoyl)-N-acetylglucosamine <=> UDP-3-O-(3-hydroxytetradecanoyl)-D-glucosamine. UDP-3-O-(3-hydroxytetradecanoyl)-N-acetylglucosamine + H2O <=> UDP-3-O-(3-hydroxytetradecanoyl)-D-glucosamine + Acetate (R04587, EC 3.5.1.108). Catalysed by UDP-3-O-[3-hydroxymyristoyl] N-acetylglucosamine deacetylase: CTO_0582.
Step 3: UDP-3-O-(3-hydroxytetradecanoyl)-D-glucosamine <=> UDP-2,3-bis(3-hydroxytetradecanoyl)glucosamine. UDP-3-O-(3-hydroxytetradecanoyl)-D-glucosamine + (3R)-3-Hydroxytetradecanoyl-[acyl-carrier protein] <=> UDP-2,3-bis(3-hydroxytetradecanoyl)glucosamine + Acyl-carrier protein (R04550, EC 2.3.1.191). Catalysed by UDP-3-O-[3-hydroxymyristoyl] glucosamine N-acyltransferase: CTO_0265.
Step 4: UDP-2,3-bis(3-hydroxytetradecanoyl)glucosamine <=> Lipid X. Reaction R04549. No gene is listed for this step.
Step 5: UDP-2,3-bis(3-hydroxytetradecanoyl)glucosamine + Lipid X <=> Lipid A disaccharide. UDP-2,3-bis(3-hydroxytetradecanoyl)glucosamine + Lipid X <=> UDP + Lipid A disaccharide (R04606, EC 2.4.1.182). Catalysed by lipid-A-disaccharide synthase: CTO_0446.
Step 6: Lipid A disaccharide <=> 2,3,2'3'-Tetrakis(3-hydroxytetradecanoyl)-D-glucosaminyl-1,6-beta-D-glucosamine 1,4'-bisphosphate. ATP + Lipid A disaccharide <=> ADP + 2,3,2'3'-Tetrakis(3-hydroxytetradecanoyl)-D-glucosaminyl-1,6-beta-D-glucosamine 1,4'-bisphosphate (R04657, EC 2.7.1.130). Catalysed by tetraacyldisaccharide 4'-kinase: CTO_0437.
Step 7: 2,3,2'3'-Tetrakis(3-hydroxytetradecanoyl)-D-glucosaminyl-1,6-beta-D-glucosamine 1,4'-bisphosphate <=> 3-Deoxy-D-manno-octulosonyl-lipid IV(A). 2,3,2'3'-Tetrakis(3-hydroxytetradecanoyl)-D-glucosaminyl-1,6-beta-D-glucosamine 1,4'-bisphosphate + CMP-3-deoxy-D-manno-octulosonate <=> 3-Deoxy-D-manno-octulosonyl-lipid IV(A) + CMP (R04658, EC 2.4.99.12). Catalysed by 3-deoxy-D-manno-octulosonic-acid transferase: CTO_0228.
Step 8: 3-Deoxy-D-manno-octulosonyl-lipid IV(A) <=> KDO2-lipid IVA. 3-Deoxy-D-manno-octulosonyl-lipid IV(A) + CMP-3-deoxy-D-manno-octulosonate <=> KDO2-lipid IVA + CMP (R05074, EC 2.4.99.13). Catalysed by 3-deoxy-D-manno-octulosonic-acid transferase: CTO_0228.
Step 9: KDO2-lipid IVA <=> Lauroyl-KDO2-lipid IV(A). Dodecanoyl-[acyl-carrier protein] + KDO2-lipid IVA <=> Lauroyl-KDO2-lipid IV(A) + Acyl-carrier protein (R05146, EC 2.3.1.241). Catalysed by Kdo2-lipid IVA lauroyltransferase/acyltransferase: CTO_0011.
Step 10: Lauroyl-KDO2-lipid IV(A) <=> KDO2-lipid A. Reaction R05075. No gene is listed for this step.

Gluconeogenesis, oxaloacetate => fructose-6P (module M00003, partly present):
Step 1: Oxaloacetate <=> Phosphoenolpyruvate. GTP + Oxaloacetate <=> GDP + Phosphoenolpyruvate + CO2 (R00431, EC 4.1.1.32). Catalysed by phosphoenolpyruvate carboxykinase (GTP): CTO_0772. Alternatively: ITP + Oxaloacetate <=> IDP + Phosphoenolpyruvate + CO2 (R00726, EC 4.1.1.32). Catalysed by phosphoenolpyruvate carboxykinase (GTP): CTO_0772.
Step 2: Phosphoenolpyruvate <=> 2-Phospho-D-glycerate. Reaction R00658 (CTO_0637), as in step 5 of module M00002.
Step 3: 2-Phospho-D-glycerate <=> 3-Phospho-D-glycerate. Reaction R01518 (CTO_0784), as in step 4 of module M00002.
Step 4: 3-Phospho-D-glycerate <=> 3-Phospho-D-glyceroyl phosphate. Reaction R01512 (CTO_0754), as in step 3 of module M00002.
Step 5: 3-Phospho-D-glyceroyl phosphate <=> D-Glyceraldehyde 3-phosphate. Reaction R01061 (CTO_0554), as in step 2 of module M00002.
Step 6: D-Glyceraldehyde 3-phosphate <=> Glycerone phosphate. Reaction R01015 (CTO_0355), as in step 1 of module M00002.
Step 7: Glycerone phosphate + D-Glyceraldehyde 3-phosphate <=> D-Fructose 1,6-bisphosphate. Reaction R01068 (CTO_0235), as in step 5 of module M00165.
Step 8: D-Fructose 1,6-bisphosphate <=> D-Fructose 6-phosphate. Reaction R00762. No gene is listed for this step.

C5 isoprenoid biosynthesis, non-mevalonate pathway (module M00096, partly present):
Step 1: D-Glyceraldehyde 3-phosphate + Pyruvate <=> 1-Deoxy-D-xylulose 5-phosphate. Pyruvate + D-Glyceraldehyde 3-phosphate <=> 1-Deoxy-D-xylulose 5-phosphate + CO2 (R05636, EC 2.2.1.7). Catalysed by 1-deoxy-D-xylulose-5-phosphate synthase: CTO_0359.
Step 2: 1-Deoxy-D-xylulose 5-phosphate <=> 2-C-Methyl-D-erythritol 4-phosphate. 2-C-Methyl-D-erythritol 4-phosphate + NADP+ <=> 1-Deoxy-D-xylulose 5-phosphate + NADPH + H+ (R05688, EC 1.1.1.267). Catalysed by 1-deoxy-D-xylulose-5-phosphate reductoisomerase: CTO_0076.
Step 3: 2-C-Methyl-D-erythritol 4-phosphate <=> 4-(Cytidine 5'-diphospho)-2-C-methyl-D-erythritol. 2-C-Methyl-D-erythritol 4-phosphate + CTP <=> 4-(Cytidine 5'-diphospho)-2-C-methyl-D-erythritol + Diphosphate (R05633, EC 2.7.7.60). Catalysed by 2-C-methyl-D-erythritol 4-phosphate cytidylyltransferase: CTO_0505.
Step 4: 4-(Cytidine 5'-diphospho)-2-C-methyl-D-erythritol <=> 2-Phospho-4-(cytidine 5'-diphospho)-2-C-methyl-D-erythritol. 4-(Cytidine 5'-diphospho)-2-C-methyl-D-erythritol + ATP <=> 2-Phospho-4-(cytidine 5'-diphospho)-2-C-methyl-D-erythritol + ADP (R05634, EC 2.7.1.148). Catalysed by 4-diphosphocytidyl-2-C-methyl-D-erythritol kinase: CTO_0876.
Step 5: 2-Phospho-4-(cytidine 5'-diphospho)-2-C-methyl-D-erythritol <=> 2-C-Methyl-D-erythritol 2,4-cyclodiphosphate. 2-Phospho-4-(cytidine 5'-diphospho)-2-C-methyl-D-erythritol <=> 2-C-Methyl-D-erythritol 2,4-cyclodiphosphate + CMP (R05637, EC 4.6.1.12). Catalysed by 2-C-methyl-D-erythritol 2,4-cyclodiphosphate synthase: CTO_0474.
Step 6: 2-C-Methyl-D-erythritol 2,4-cyclodiphosphate <=> 1-Hydroxy-2-methyl-2-butenyl 4-diphosphate. 2-C-Methyl-D-erythritol 2,4-cyclodiphosphate + 2 Reduced ferredoxin <=> 1-Hydroxy-2-methyl-2-butenyl 4-diphosphate + H2O + 2 Oxidized ferredoxin (R08689, EC 1.17.7.1). Catalysed by (E)-4-hydroxy-3-methylbut-2-enyl-diphosphate synthase: CTO_0061. Alternatively: 1-Hydroxy-2-methyl-2-butenyl 4-diphosphate + H2O + Oxidized flavodoxin <=> 2-C-Methyl-D-erythritol 2,4-cyclodiphosphate + Reduced flavodoxin (R10859, EC 1.17.7.3). Catalysed by (E)-4-hydroxy-3-methylbut-2-enyl-diphosphate synthase: CTO_0061.
Step 7: 1-Hydroxy-2-methyl-2-butenyl 4-diphosphate <=> Isopentenyl diphosphate. 1-Hydroxy-2-methyl-2-butenyl 4-diphosphate + 2 Reduced ferredoxin + 2 H+ <=> Isopentenyl diphosphate + 2 Oxidized ferredoxin + H2O (R05884, EC 1.17.7.4). Catalysed by 4-hydroxy-3-methylbut-2-en-1-yl diphosphate reductase: CTO_0937.
Step 8: Isopentenyl diphosphate <=> Dimethylallyl diphosphate. Reaction R01123. No gene is listed for this step.

Pimeloyl-ACP biosynthesis, BioC-BioH pathway, malonyl-ACP => pimeloyl-ACP (module M00572, partly present):
Step 1: Malonyl-[acyl-carrier protein] <=> Malonyl-[acp] methyl ester. Reaction R09543. No gene is listed for this step.
Step 2: Malonyl-[acp] methyl ester <=> 3-Ketoglutaryl-[acp] methyl ester. Malonyl-[acp] methyl ester + Malonyl-[acyl-carrier protein] <=> 3-Ketoglutaryl-[acp] methyl ester + CO2 + Acyl-carrier protein (R10115, EC 2.3.1.179). Catalysed by 3-oxoacyl-[acyl-carrier-protein] synthase II: CTO_0840.
Step 3: 3-Ketoglutaryl-[acp] methyl ester <=> 3-Hydroxyglutaryl-[acp] methyl ester. 3-Ketoglutaryl-[acp] methyl ester + NADPH + H+ <=> 3-Hydroxyglutaryl-[acp] methyl ester + NADP+ (R10116, EC 1.1.1.100). Catalysed by 3-oxoacyl-[acyl-carrier protein] reductase: CTO_0259.
Step 4: 3-Hydroxyglutaryl-[acp] methyl ester <=> Enoylglutaryl-[acp] methyl ester. 3-Hydroxyglutaryl-[acp] methyl ester <=> Enoylglutaryl-[acp] methyl ester + H2O (R10117, EC 4.2.1.59). Catalysed by 3-hydroxyacyl-[acyl-carrier-protein] dehydratase: CTO_0581.
Step 5: Enoylglutaryl-[acp] methyl ester <=> Glutaryl-[acp] methyl ester. Enoylglutaryl-[acp] methyl ester + NADPH + H+ <=> Glutaryl-[acp] methyl ester + NADP+ (R10118, EC 1.3.1.10). Catalysed by enoyl-[acyl-carrier protein] reductase I: CTO_0110.
Step 6: Glutaryl-[acp] methyl ester <=> 3-Ketopimeloyl-[acp] methyl ester. Glutaryl-[acp] methyl ester + Malonyl-[acyl-carrier protein] <=> 3-Ketopimeloyl-[acp] methyl ester + CO2 + Acyl-carrier protein (R10119, EC 2.3.1.179). Catalysed by 3-oxoacyl-[acyl-carrier-protein] synthase II: CTO_0840.
Step 7: 3-Ketopimeloyl-[acp] methyl ester <=> 3-Hydroxypimeloyl-[acp] methyl ester. 3-Ketopimeloyl-[acp] methyl ester + NADPH + H+ <=> 3-Hydroxypimeloyl-[acp] methyl ester + NADP+ (R10120, EC 1.1.1.100). Catalysed by 3-oxoacyl-[acyl-carrier protein] reductase: CTO_0259.
Step 8: 3-Hydroxypimeloyl-[acp] methyl ester <=> Enoylpimeloyl-[acp] methyl ester. 3-Hydroxypimeloyl-[acp] methyl ester <=> Enoylpimeloyl-[acp] methyl ester + H2O (R10121, EC 4.2.1.59). Catalysed by 3-hydroxyacyl-[acyl-carrier-protein] dehydratase: CTO_0581.
Step 9: Enoylpimeloyl-[acp] methyl ester <=> Pimeloyl-[acyl-carrier protein] methyl ester. Enoylpimeloyl-[acp] methyl ester + NADPH + H+ <=> Pimeloyl-[acyl-carrier protein] methyl ester + NADP+ (R10122, EC 1.3.1.10). Catalysed by enoyl-[acyl-carrier protein] reductase I: CTO_0110.
Step 10: Pimeloyl-[acyl-carrier protein] methyl ester <=> Pimeloyl-[acyl-carrier protein]. Reaction R09725. No gene is listed for this step.

Heme biosynthesis, bacteria, glutamyl-tRNA => coproporphyrin III => heme (module M00926, partly present):
Step 1: L-Glutamyl-tRNA(Glu) <=> (S)-4-Amino-5-oxopentanoate. Reaction R04109 (CTO_0719), as in step 2 of module M00121.
Step 2: (S)-4-Amino-5-oxopentanoate <=> 5-Aminolevulinate. Reaction R02272 (CTO_0230), as in step 3 of module M00121.
Step 3: 5-Aminolevulinate <=> Porphobilinogen. Reaction R00036 (CTO_0687), as in step 4 of module M00121.
Step 4: Porphobilinogen <=> Hydroxymethylbilane. Reaction R00084 (CTO_0321), as in step 5 of module M00121.
Step 5: Hydroxymethylbilane <=> Uroporphyrinogen III. Reaction R03165 (CTO_0473), as in step 6 of module M00121.
Step 6: Uroporphyrinogen III <=> Coproporphyrinogen III. Reaction R03197 (CTO_0813), as in step 7 of module M00121.
Step 7: Coproporphyrinogen III <=> Coproporphyrin III. Coproporphyrinogen III + 3 Oxygen <=> Coproporphyrin III + 3 Hydrogen peroxide (R04178, EC 1.3.3.15). Catalysed by protoporphyrinogen/coproporphyrinogen III oxidase: CTO_0811.
Step 8: Coproporphyrin III <=> Fe-coproporphyrin III. Fe-coproporphyrin III + 2 H+ <=> Coproporphyrin III + Fe2+ (R11329, EC 4.99.1.9). Catalysed by protoporphyrin/coproporphyrin ferrochelatase: CTO_0532.
Step 9: Fe-coproporphyrin III <=> Heme. Reaction R11522. No gene is listed for this step.

Lysine biosynthesis, DAP aminotransferase pathway, aspartate => lysine (module M00527, partly present):
Step 1: L-Aspartate <=> 4-Phospho-L-aspartate. ATP + L-Aspartate <=> ADP + 4-Phospho-L-aspartate (R00480, EC 2.7.2.4). Catalysed by aspartate kinase: CTO_0394.
Step 2: 4-Phospho-L-aspartate <=> L-Aspartate 4-semialdehyde. L-Aspartate 4-semialdehyde + Orthophosphate + NADP+ <=> 4-Phospho-L-aspartate + NADPH + H+ (R02291, EC 1.2.1.11). Catalysed by aspartate-semialdehyde dehydrogenase: CTO_0395.
Step 3: L-Aspartate 4-semialdehyde <=> (2S,4S)-4-Hydroxy-2,3,4,5-tetrahydrodipicolinate. L-Aspartate 4-semialdehyde + Pyruvate <=> (2S,4S)-4-Hydroxy-2,3,4,5-tetrahydrodipicolinate + H2O (R10147, EC 4.3.3.7). Catalysed by 4-hydroxy-tetrahydrodipicolinate synthase: CTO_0393.
Step 4: (2S,4S)-4-Hydroxy-2,3,4,5-tetrahydrodipicolinate <=> 2,3,4,5-Tetrahydrodipicolinate. 2,3,4,5-Tetrahydrodipicolinate + NAD+ + H2O <=> (2S,4S)-4-Hydroxy-2,3,4,5-tetrahydrodipicolinate + NADH + H+ (R04198, EC 1.17.1.8). Catalysed by 4-hydroxy-tetrahydrodipicolinate reductase: CTO_0396. Alternatively: 2,3,4,5-Tetrahydrodipicolinate + NADP+ + H2O <=> (2S,4S)-4-Hydroxy-2,3,4,5-tetrahydrodipicolinate + NADPH + H+ (R04199, EC 1.17.1.8). Catalysed by 4-hydroxy-tetrahydrodipicolinate reductase: CTO_0396.
Step 5: 2,3,4,5-Tetrahydrodipicolinate <=> LL-2,6-Diaminoheptanedioate. LL-2,6-Diaminoheptanedioate + 2-Oxoglutarate <=> 2,3,4,5-Tetrahydrodipicolinate + L-Glutamate + H2O (R07613, EC 2.6.1.83). Catalysed by LL-diaminopimelate aminotransferase: CTO_0425.
Step 6: LL-2,6-Diaminoheptanedioate <=> meso-2,6-Diaminoheptanedioate (R02735, EC 5.1.1.7). Catalysed by diaminopimelate epimerase: CTO_0470.
Step 7: meso-2,6-Diaminoheptanedioate <=> L-Lysine. Reaction R00451. No gene is listed for this step.

Pyrimidine deoxyribonucleotide biosynthesis, UDP => dTTP (module M00938, partly present):
Step 1: UDP <=> dUDP. Reaction R02018 (CTO_0901, CTO_0902), as in step 7 of module M00053.
Step 2: dUDP <=> dUTP. Reaction R02331 (CTO_0548), as in step 8 of module M00053.
Step 3: dUTP <=> dUMP. dUTP + H2O <=> dUMP + Diphosphate (R02100, EC 3.6.1.23). Catalysed by dUTP diphosphatase: CTO_0314.
Step 4: dUMP <=> dTMP. Reaction R02101 or R06613. No gene is listed for this step.
Step 5: dTMP <=> dTDP. ATP + dTMP <=> ADP + dTDP (R02094, EC 2.7.4.9). Catalysed by dTMP kinase: CTO_0206.
Step 6: dTDP <=> dTTP. ATP + dTDP <=> ADP + dTTP (R02093, EC 2.7.4.6). Catalysed by nucleoside-diphosphate kinase: CTO_0548.

Adenine ribonucleotide degradation, AMP => Urate (module M00958, partly present):
Step 1: AMP <=> IMP. Reaction R00181. No gene is listed for this step.
Step 2: IMP <=> Inosine. IMP + H2O <=> Inosine + Orthophosphate (R01126, EC 3.1.3.5). Catalysed by 5'/3'-nucleotidase: CTO_0238.
Step 3: From the substrate of step 1: AMP <=> Adenosine. AMP + H2O <=> Adenosine + Orthophosphate (R00183, EC 3.1.3.5). Catalysed by 5'/3'-nucleotidase: CTO_0238.
Step 4: Adenosine <=> Inosine. Adenosine + H2O <=> Inosine + Ammonia (R01560, EC 3.5.4.4). Catalysed by purine-nucleoside/S-methyl-5'-thioadenosine phosphorylase / adenosine deaminase: CTO_0060.
Step 5: Inosine <=> Hypoxanthine. Inosine + Orthophosphate <=> Hypoxanthine + alpha-D-Ribose 1-phosphate (R01863, EC 2.4.2.1). Catalysed by purine-nucleoside/S-methyl-5'-thioadenosine phosphorylase / adenosine deaminase: CTO_0060.
Step 6: Hypoxanthine <=> Xanthine. Reaction R01768 or R01769. No gene is listed for this step.
Step 7: Xanthine <=> Urate. Reaction R02103 or R02107. No gene is listed for this step.

C10-C20 isoprenoid biosynthesis, bacteria (module M00364, partly present):
Step 1: Dimethylallyl diphosphate + Isopentenyl diphosphate <=> Geranyl diphosphate. Dimethylallyl diphosphate + Isopentenyl diphosphate <=> Diphosphate + Geranyl diphosphate (R01658, EC 2.5.1.1). Catalysed by geranylgeranyl diphosphate synthase, type II: CTO_0681.
Step 2: Geranyl diphosphate + Isopentenyl diphosphate <=> trans,trans-Farnesyl diphosphate. Geranyl diphosphate + Isopentenyl diphosphate <=> Diphosphate + trans,trans-Farnesyl diphosphate (R02003, EC 2.5.1.10). Catalysed by geranylgeranyl diphosphate synthase, type II: CTO_0681.
Step 3: trans,trans-Farnesyl diphosphate + Isopentenyl diphosphate <=> Geranylgeranyl diphosphate. trans,trans-Farnesyl diphosphate + Isopentenyl diphosphate <=> Diphosphate + Geranylgeranyl diphosphate (R02061, EC 2.5.1.29). Catalysed by geranylgeranyl diphosphate synthase, type II: CTO_0681.

CMP-KDO biosynthesis, ribulose-5P => CMP-KDO (module M00063, partly present):
Step 1: D-Ribulose 5-phosphate <=> D-Arabinose 5-phosphate. D-Arabinose 5-phosphate <=> D-Ribulose 5-phosphate (R01530, EC 5.3.1.13). Catalysed by arabinose-5-phosphate isomerase: CTO_0434.
Step 2: D-Arabinose 5-phosphate <=> 3-Deoxy-D-manno-octulosonate 8-phosphate. 3-Deoxy-D-manno-octulosonate 8-phosphate + Orthophosphate <=> Phosphoenolpyruvate + D-Arabinose 5-phosphate + H2O (R03254, EC 2.5.1.55). Catalysed by 2-dehydro-3-deoxyphosphooctonate aldolase (KDO 8-P synthase): CTO_0711.
Step 3: 3-Deoxy-D-manno-octulosonate 8-phosphate <=> 3-Deoxy-D-manno-octulosonate. Reaction R03350. No gene is listed for this step.
Step 4: 3-Deoxy-D-manno-octulosonate <=> CMP-3-deoxy-D-manno-octulosonate. CTP + 3-Deoxy-D-manno-octulosonate <=> Diphosphate + CMP-3-deoxy-D-manno-octulosonate (R03351, EC 2.7.7.38). Catalysed by 3-deoxy-manno-octulosonate cytidylyltransferase (CMP-KDO synthetase): CTO_0200.

C1-unit interconversion, prokaryotes (module M00140, partly present):
Step 1: Tetrahydrofolate <=> 5,10-Methylenetetrahydrofolate. 5,10-Methylenetetrahydrofolate + Glycine + H2O <=> Tetrahydrofolate + L-Serine (R00945, EC 2.1.2.1). Catalysed by glycine hydroxymethyltransferase: CTO_0472.
Step 2: 5,10-Methylenetetrahydrofolate <=> 5,10-Methenyltetrahydrofolate. 5,10-Methylenetetrahydrofolate + NADP+ <=> 5,10-Methenyltetrahydrofolate + NADPH (R01220, EC 1.5.1.5). Catalysed by methylenetetrahydrofolate dehydrogenase (NADP+) / methenyltetrahydrofolate cyclohydrolase: CTO_0083.
Step 3: 5,10-Methenyltetrahydrofolate <=> 10-Formyltetrahydrofolate. 5,10-Methenyltetrahydrofolate + H2O <=> 10-Formyltetrahydrofolate + H+ (R01655, EC 3.5.4.9). Catalysed by methylenetetrahydrofolate dehydrogenase (NADP+) / methenyltetrahydrofolate cyclohydrolase: CTO_0083.
Step 4: 10-Formyltetrahydrofolate <=> Tetrahydrofolate. Reaction R00943. No gene is listed for this step.

Adenine ribonucleotide biosynthesis, IMP => ADP,ATP (module M00049, partly present):
Step 1: IMP <=> N6-(1,2-Dicarboxyethyl)-AMP. Reaction R01135. No gene is listed for this step.
Step 2: N6-(1,2-Dicarboxyethyl)-AMP <=> AMP. Reaction R01083. No gene is listed for this step.
Step 3: AMP <=> ADP. ATP + AMP <=> 2 ADP (R00127, EC 2.7.4.3). Catalysed by adenylate kinase: CTO_0135.
Step 4: ADP <=> ATP. ATP + NDP <=> ADP + Nucleoside triphosphate (R00331, EC 2.7.4.6). Catalysed by nucleoside-diphosphate kinase: CTO_0548.

Guanine ribonucleotide biosynthesis, IMP => GDP,GTP (module M00050, partly present):
Step 1: IMP <=> Xanthosine 5'-phosphate. Reaction R01130. No gene is listed for this step.
Step 2: Xanthosine 5'-phosphate <=> GMP. Reaction R01230 or R01231. No gene is listed for this step.
Step 3: GMP <=> GDP. ATP + GMP <=> ADP + GDP (R00332, EC 2.7.4.8). Catalysed by guanylate kinase: CTO_0032.
Step 4: GDP <=> GTP. ATP + GDP <=> ADP + GTP (R00330, EC 2.7.4.6). Catalysed by nucleoside-diphosphate kinase: CTO_0548.

Triacylglycerol biosynthesis (module M00089, partly present):
Step 1: sn-Glycerol 3-phosphate <=> 1-Acyl-sn-glycerol 3-phosphate. sn-Glycerol 3-phosphate + Acyl-CoA <=> 1-Acyl-sn-glycerol 3-phosphate + CoA (R00851, EC 2.3.1.15). Catalysed by glycerol-3-phosphate O-acyltransferase: CTO_0879.
Step 2: 1-Acyl-sn-glycerol 3-phosphate <=> Phosphatidate. Phosphatidate + CoA <=> 1-Acyl-sn-glycerol 3-phosphate + Acyl-CoA (R02241, EC 2.3.1.51). Catalysed by 1-acyl-sn-glycerol-3-phosphate acyltransferase: CTO_0495, CTO_0845.
Step 3: Phosphatidate <=> 1,2-Diacyl-sn-glycerol. Reaction R02239. No gene is listed for this step.
Step 4: 1,2-Diacyl-sn-glycerol <=> Triacylglycerol. Reaction R02251. No gene is listed for this step.

Lipoic acid biosynthesis, plants and bacteria, octanoyl-ACP => dihydrolipoyl-E2/H (module M00881, partly present):
Step 1: Octanoyl-[acp] <=> [Lipoyl-carrier protein E2]-N6-octanoyl-L-lysine. Reaction R12427. No gene is listed for this step.
Step 2: [Lipoyl-carrier protein E2]-N6-octanoyl-L-lysine <=> Enzyme N6-(dihydrolipoyl)lysine. [Lipoyl-carrier protein E2]-N6-octanoyl-L-lysine + [Fe-S] cluster scaffold protein carrying a [4Fe-4S]2+ cluster + 2 S-Adenosyl-L-methionine + 2 Reduced [2Fe-2S] ferredoxin + 8 H+ <=> Enzyme N6-(dihydrolipoyl)lysine + [Fe-S] cluster scaffold protein + 2 Hydrogen sulfide + 4 Fe2+ + 2 L-Methionine + 2 5'-Deoxyadenosine + 2 Oxidized [2Fe-2S] ferredoxin (R12423, EC 2.8.1.8). Catalysed by lipoyl synthase: CTO_0608.
Step 3: From the substrate of step 1: Octanoyl-[acp] <=> [Glycine cleavage system H]-N6-octanoyl-L-lysine. Reaction R12428. No gene is listed for this step.
Step 4: [Glycine cleavage system H]-N6-octanoyl-L-lysine <=> Dihydrolipoylprotein. [Glycine cleavage system H]-N6-octanoyl-L-lysine + [Fe-S] cluster scaffold protein carrying a [4Fe-4S]2+ cluster + 2 S-Adenosyl-L-methionine + 2 Reduced [2Fe-2S] ferredoxin + 8 H+ <=> Dihydrolipoylprotein + [Fe-S] cluster scaffold protein + 2 Hydrogen sulfide + 4 Fe2+ + 2 L-Methionine + 2 5'-Deoxyadenosine + 2 Oxidized [2Fe-2S] ferredoxin (R12424, EC 2.8.1.8). Catalysed by lipoyl synthase: CTO_0608.

Guanine ribonucleotide degradation, GMP => Urate (module M00959, partly present):
Step 1: GMP <=> Guanosine. GMP + H2O <=> Guanosine + Orthophosphate (R01227, EC 3.1.3.5). Catalysed by 5'/3'-nucleotidase: CTO_0238.
Step 2: Guanosine <=> Guanine. Guanosine + Orthophosphate <=> Guanine + alpha-D-Ribose 1-phosphate (R02147, EC 2.4.2.1). Catalysed by purine-nucleoside/S-methyl-5'-thioadenosine phosphorylase / adenosine deaminase: CTO_0060.
Step 3: Guanine <=> Xanthine. Reaction R01676. No gene is listed for this step.
Step 4: Xanthine <=> Urate. Reaction R02103 or R02107. No gene is listed for this step.

Further reactions:
  5'-Methylthioadenosine <=> S-Methyl-5-thio-D-ribose 1-phosphate. 5'-Methylthioadenosine + Orthophosphate <=> Adenine + S-Methyl-5-thio-D-ribose 1-phosphate (R01402, EC 2.4.2.28). Catalysed by purine-nucleoside/S-methyl-5'-thioadenosine phosphorylase / adenosine deaminase: CTO_0060.
  trans-Anhydromevalonate 5-phosphate <=> Isopentenyl phosphate. trans-Anhydromevalonate 5-phosphate <=> Isopentenyl phosphate + CO2 (R12895, EC 4.1.1.126). Catalysed by flavin prenyltransferase: CTO_0240.
  D-Fructose 6-phosphate <=> D-Fructose 1,6-bisphosphate. ATP + D-Fructose 6-phosphate <=> ADP + D-Fructose 1,6-bisphosphate (R00756, EC 2.7.1.11). Catalysed by 6-phosphofructokinase 1: CTO_0223.
  Glycine <=> Ammonia. Glycine + Tetrahydrofolate + NAD+ <=> 5,10-Methylenetetrahydrofolate + Ammonia + CO2 + NADH + H+ (R01221, EC 1.4.1.27). Catalysed by dihydrolipoyl dehydrogenase: CTO_0607; glycine cleavage system H protein: CTO_0304.
  Demethylmenaquinol <=> Menaquinol. Demethylmenaquinol + S-Adenosyl-L-methionine <=> Menaquinol + S-Adenosyl-L-homocysteine (R09736, EC 2.1.1.163). Catalysed by demethylmenaquinone methyltransferase / 2-methoxy-6-polyprenyl-1,4-benzoquinol methylase: CTO_0468.
  4-Hydroxybenzoate + all-trans-Polyprenyl diphosphate <=> 4-Hydroxy-3-polyprenylbenzoate. all-trans-Polyprenyl diphosphate + 4-Hydroxybenzoate <=> 4-Hydroxy-3-polyprenylbenzoate + Diphosphate (R05000, EC 2.5.1.39). Catalysed by 4-hydroxybenzoate polyprenyltransferase: CTO_0239.
  4-Hydroxy-3-polyprenylbenzoate <=> 2-Polyprenylphenol. 2-Polyprenylphenol + CO2 <=> 4-Hydroxy-3-polyprenylbenzoate (R04985, EC 4.1.1.98). Catalysed by flavin prenyltransferase: CTO_0240.
  2-Methoxy-6-all-trans-polyprenyl-1,4-benzoquinol <=> 5-Methoxy-2-methyl-3-(all-trans-polyprenyl)benzene-1,4-diol. S-Adenosyl-L-methionine + 2-Methoxy-6-all-trans-polyprenyl-1,4-benzoquinol <=> S-Adenosyl-L-homocysteine + 5-Methoxy-2-methyl-3-(all-trans-polyprenyl)benzene-1,4-diol (R09737, EC 2.1.1.201). Catalysed by demethylmenaquinone methyltransferase / 2-methoxy-6-polyprenyl-1,4-benzoquinol methylase: CTO_0468.
  4-Methyl-2-oxopentanoate + Thiamin diphosphate <=> 3-Methyl-1-hydroxybutyl-ThPP + CO2 (R07601, EC 1.2.4.4). Catalysed by 2-oxoisovalerate dehydrogenase E1 component: CTO_0369.
  3-Methyl-1-hydroxybutyl-ThPP + Enzyme N6-(lipoyl)lysine <=> [Dihydrolipoyllysine-residue (2-methylpropanoyl)transferase] S-(3-methylbutanoyl)dihydrolipoyllysine + Thiamin diphosphate (R07602, EC 1.2.4.4). Catalysed by 2-oxoisovalerate dehydrogenase E1 component: CTO_0369.
  D-Mannose 6-phosphate <=> D-Mannose 1-phosphate (R01818, EC 5.4.2.8). Catalysed by phosphomannomutase: CTO_0317.
  Oxaloacetate <=> L-Aspartate. L-Aspartate + 2-Oxoglutarate <=> Oxaloacetate + L-Glutamate (R00355, EC 2.6.1.1). Catalysed by aspartate aminotransferase: CTO_0692.
  Anthraniloyl-CoA <=> 2-Methylquinolin-4-ol. Anthraniloyl-CoA + 2 Malonyl-CoA <=> 2-Methylquinolin-4-ol + 3 CO2 + 3 CoA (R12049, EC 2.3.1.-). Catalysed by acyl carrier protein: CTO_0258.
  Indoleglycerol phosphate <=> Indole. Indoleglycerol phosphate <=> Indole + D-Glyceraldehyde 3-phosphate (R02340, EC 4.2.1.20). Catalysed by tryptophan synthase alpha chain: CTO_0186; tryptophan synthase beta chain: CTO_0184.
  Pimeloyl-[acyl-carrier protein] <=> 8-Amino-7-oxononanoate. Pimeloyl-[acyl-carrier protein] + L-Alanine <=> 8-Amino-7-oxononanoate + Acyl-carrier protein + CO2 (R10124, EC 2.3.1.47). Catalysed by 8-amino-7-oxononanoate synthase: CTO_0847.
  Pimeloyl-CoA <=> 8-Amino-7-oxononanoate. Pimeloyl-CoA + L-Alanine <=> 8-Amino-7-oxononanoate + CoA + CO2 (R03210, EC 2.3.1.47). Catalysed by 8-amino-7-oxononanoate synthase: CTO_0847.
  Starch <=> Maltodextrin. Starch + n H2O <=> (n+1) Maltodextrin (R11261, EC 3.2.1.68). Catalysed by isoamylase: CTO_0046.
  3-[(1-Carboxyvinyl)oxy]benzoate <=> 6-Amino-6-deoxyfutalosine. S-Adenosyl-L-methionine + 3-[(1-Carboxyvinyl)oxy]benzoate + H2O <=> 6-Amino-6-deoxyfutalosine + L-Methionine + HCO3- (R10667, EC 2.5.1.120). Catalysed by aminodeoxyfutalosine synthase: CTO_0466.
  Dehypoxanthine futalosine <=> Cyclic dehypoxanthine futalosine. Dehypoxanthine futalosine + S-Adenosyl-L-methionine <=> Cyclic dehypoxanthine futalosine + 5'-Deoxyadenosine + L-Methionine (R08588, EC 1.21.98.1). Catalysed by cyclic dehypoxanthinyl futalosine synthase: CTO_0837.
